Porphyrin and chlorophyll metabolism in an organism or community that the file does not name
Subsystem of Oleispira_sp_MAG_04_testmultiplegenomes (TheMEMOLab/SalmonMicrobialGenomeAtlas_SMGA), a genome-scale metabolic model of an organism or community that the file does not name. It holds 36 reactions and 32 genes.
The model file names no subsystems; reactions are grouped by the subsystem or pathway that their identifiers have in BiGG, VMH, KEGG or MetaCyc, so a group may be only a fragment of its pathway.

- 2 5-Amino-4-oxopentanoate → 2 H2O + H+ + Porphobilinogen in the cytosol. 5 aminolevulinate hydro lyase adding 5 aminolevulinate and cyclizing porphobilinogen forming (EC 4.2.1.24), encoded by Oleispira_sp._MAG_04__testmultiplegenomes.RAST.CDS.3172.
- H2O + 4 Porphobilinogen → 4 Ammonium + Hydroxymethylbilane in the cytosol. porphobilinogen 4 2 carboxyethyl 3 carboxymethylpyrrol 2 ylmethyltransferase hydrolysing (EC 2.5.1.61, 4.3.1.8), encoded by Oleispira_sp._MAG_04__testmultiplegenomes.RAST.CDS.1843.
- Hydroxymethylbilane → H2O + Uroporphyrinogen III in the cytosol. Hydroxymethylbilane hydro lyasecyclizing (EC 4.2.1.75), encoded by unknown gene.
- 4 H+ + Uroporphyrinogen III → 4 CO2 + Coproporphyrinogen III in the cytosol. Uroporphyrinogen III carboxy lyase (EC 4.1.1.37), encoded by Oleispira_sp._MAG_04__testmultiplegenomes.RAST.CDS.1989.
- 2 H+ + O2 + Coproporphyrinogen III → 2 H2O + 2 CO2 + Protoporphyrinogen IX in the cytosol. Coproporphyrinogen oxygen oxidoreductasedecarboxylating (EC 1.3.3.3), encoded by Oleispira_sp._MAG_04__testmultiplegenomes.RAST.CDS.1939.
- 2 S-Adenosyl-L-methionine + Coproporphyrinogen III → 2 CO2 + 2 L-Methionine + Protoporphyrinogen IX + 2 5'-Deoxyadenosine in the cytosol. coproporphyrinogen III S adenosyl L methionine oxidoreductasedecarboxylating (EC 1.3.98.3, 1.3.99.22), encoded by Oleispira_sp._MAG_04__testmultiplegenomes.RAST.CDS.2723.
- ATP + Cob(I)alamin → Inorganic triphosphate + Adenosylcobalamin in the cytosol. ATP cobIalamin Co beta adenosyltransferase (EC 2.5.1.17), encoded by (Oleispira_sp._MAG_04__testmultiplegenomes.RAST.CDS.2504 or Oleispira_sp._MAG_04__testmultiplegenomes.RAST.CDS.2658) or Oleispira_sp._MAG_04__testmultiplegenomes.RAST.CDS.326.
- N1-(alpha-D-ribosyl)-5,6-dimethylbenzimidazole + Adenosine-GDP-cobinamide ⇌ H+ + GMP + Adenosylcobalamin in the cytosol. R05223 (EC 2.7.8.26), encoded by Oleispira_sp._MAG_04__testmultiplegenomes.RAST.CDS.2496.
- 5-Amino-4-oxopentanoate ⇌ L-Glutamate 1-semialdehyde in the cytosol. S 4 Amino 5 oxopentanoate 4 5 aminomutase (EC 5.4.3.8), encoded by Oleispira_sp._MAG_04__testmultiplegenomes.RAST.CDS.1491.
- 2 H+ + Siroheme ⇌ Fe2+ + Sirohydrochlorin in the cytosol. S Adenosyl L methionine uroporphyrin III C methyltransferase (EC 4.99.1.4), encoded by Oleispira_sp._MAG_04__testmultiplegenomes.RAST.CDS.3263.
- 4 H+ + O2 + 4 Fe2+ → 2 H2O + 4 Iron (Fe3+) in the cytosol. FeII oxygen oxidoreductase (EC 1.16.3.1), encoded by Oleispira_sp._MAG_04__testmultiplegenomes.RAST.CDS.1312 or Oleispira_sp._MAG_04__testmultiplegenomes.RAST.CDS.1311.
- Fe2+ + Protoporphyrin ⇌ 2 H+ + Protoheme in the cytosol. protoheme ferro lyase protoporphyrin forming (EC 4.99.1.1), encoded by Oleispira_sp._MAG_04__testmultiplegenomes.RAST.CDS.3688.
- Nicotinamide adenine dinucleotide + Dihydrosirohydrochlorin ⇌ 2 H+ + Nicotinamide adenine dinucleotide - reduced + Sirohydrochlorin in the cytosol. S Adenosyl L methionine uroporphyrin III C methyltransferase (EC 1.3.1.76), encoded by Oleispira_sp._MAG_04__testmultiplegenomes.RAST.CDS.3263.
- Sirohydrochlorin + Co2+ ⇌ 2 H+ + Cobalt-precorrin-2 in the cytosol. sirohydrochlorin cobalt lyase (EC 4.99.1.3), encoded by Oleispira_sp._MAG_04__testmultiplegenomes.RAST.CDS.315 or Oleispira_sp._MAG_04__testmultiplegenomes.RAST.CDS.2675.
- S-Adenosyl-L-methionine + Dihydrosirohydrochlorin ⇌ H+ + S-Adenosyl-L-homocysteine + Precorrin 3 A in the cytosol. S adenosyl L methionine precorrin 4 C20 methyltransferase (EC 2.1.1.130), encoded by Oleispira_sp._MAG_04__testmultiplegenomes.RAST.CDS.319.
- S-Adenosyl-L-methionine + Precorrin 3B ⇌ 2 H+ + S-Adenosyl-L-homocysteine + Precorrin 4 in the cytosol. S adenosyl L methionine precorrin 3B C17 methyltransferase (EC 2.1.1.131), encoded by Oleispira_sp._MAG_04__testmultiplegenomes.RAST.CDS.317.
- S-Adenosyl-L-methionine + Precorrin 4 ⇌ H+ + S-Adenosyl-L-homocysteine + Precorrin 5 in the cytosol. S adenosyl L methionine precorrin 4 C11 methyltransferase (EC 2.1.1.133), encoded by Oleispira_sp._MAG_04__testmultiplegenomes.RAST.CDS.316.
- S-Adenosyl-L-methionine + copre5b ⇌ H+ + S-Adenosyl-L-homocysteine + Cobalt-precorrin 6 in the cytosol. S adenosyl L methionine cobalt precorrin 5B C1 methyltransferase (EC 2.1.1.195), encoded by Oleispira_sp._MAG_04__testmultiplegenomes.RAST.CDS.323.
- Nicotinate D-ribonucleotide + 5,6-Dimethylbenzimidazole ⇌ H+ + N1-(5-Phospho-alpha-D-ribosyl)-5,6-dimethylbenzimidazole + Nicotinate in the cytosol. Nicotinate nucleotide dimethylbenzimidazole phospho D ribosyltransferase (EC 2.4.2.21), encoded by Oleispira_sp._MAG_04__testmultiplegenomes.RAST.CDS.2494.
- H2O + N1-(5-Phospho-alpha-D-ribosyl)-5,6-dimethylbenzimidazole → Phosphate + N1-(alpha-D-ribosyl)-5,6-dimethylbenzimidazole in the cytosol. R04594 (EC 3.1.3.73), encoded by Oleispira_sp._MAG_04__testmultiplegenomes.RAST.CDS.2495.
- 4 H+ + Uroporphyrinogen I(8-) → 4 CO2 + Coproporphyrinogen I in the cytosol. Uroporphyrinogen I carboxy lyase (EC 4.1.1.37), encoded by Oleispira_sp._MAG_04__testmultiplegenomes.RAST.CDS.1989.
- 2 S-Adenosyl-L-methionine + Precorrin 6B → 2 H+ + CO2 + 2 S-Adenosyl-L-homocysteine + Precorrin 8 in the cytosol. S Adenosyl L methionine 1 precorrin 6Y C5 15 methyltransferase C 12 decarboxylating (EC 2.1.1.132), encoded by Oleispira_sp._MAG_04__testmultiplegenomes.RAST.CDS.320.
- 3 H+ + Precorrin 8 ⇌ Hydrogenobyrinate in the cytosol. Precorrin 8X 11 12 methylmutase (EC 5.4.1.2, 5.4.99.61), encoded by Oleispira_sp._MAG_04__testmultiplegenomes.RAST.CDS.321.
- Nicotinamide adenine dinucleotide phosphate + Precorrin 6B ⇌ H+ + Nicotinamide adenine dinucleotide phosphate - reduced + Precorrin 6A in the cytosol. precorrin 6Y NADP plus oxidoreductase (EC 1.3.1.54), encoded by Oleispira_sp._MAG_04__testmultiplegenomes.RAST.CDS.322.
- ATP + H+ + Cob(I)yrinate a,c diamide → Inorganic triphosphate + Adenosyl cobyrinate diamide in the cytosol. ATP cobIyrinic acid a c diamide Cobeta adenosyltransferase (EC 2.5.1.17), encoded by (Oleispira_sp._MAG_04__testmultiplegenomes.RAST.CDS.2658 or Oleispira_sp._MAG_04__testmultiplegenomes.RAST.CDS.2504) or Oleispira_sp._MAG_04__testmultiplegenomes.RAST.CDS.326.
- 4 ATP + 4 H2O + 4 L-Glutamine + Adenosyl cobyrinate diamide → 4 H+ + 4 ADP + 4 Phosphate + 4 L-Glutamate + Adenosyl-cobyric acid in the cytosol. R05225 (EC 6.3.5.10), encoded by Oleispira_sp._MAG_04__testmultiplegenomes.RAST.CDS.2497.
- ATP + Adenosyl-cobyric acid + D-1-Aminopropan-2-ol O-phosphate → H+ + ADP + Phosphate + Adenosyl cobinamide phosphate in the cytosol. adenosylcobyric acid R 1 aminopropan 2 yl phosphate ligase (EC 6.3.1.10), encoded by Oleispira_sp._MAG_04__testmultiplegenomes.RAST.CDS.2498.
- GTP + Adenosyl cobinamide phosphate → H+ + Diphosphate + Adenosine-GDP-cobinamide in the cytosol. R05222 (EC 2.7.7.62), encoded by Oleispira_sp._MAG_04__testmultiplegenomes.RAST.CDS.2493.
- ATP + Adenosyl-cobyric acid + 1-Aminopropan-2-ol → H+ + ADP + Phosphate + Adenosyl cobinamide in the cytosol. adenosylcobyric acid R 1 aminopropan 2 ol ligase ADP forming (EC 6.3.1.10), encoded by Oleispira_sp._MAG_04__testmultiplegenomes.RAST.CDS.2498.
- ATP + Adenosyl cobinamide → H+ + ADP + Adenosyl cobinamide phosphate in the cytosol. R05221 (EC 2.7.1.156), encoded by Oleispira_sp._MAG_04__testmultiplegenomes.RAST.CDS.2493.
- GTP + Adenosyl cobinamide → H+ + GDP + Adenosyl cobinamide phosphate in the cytosol. R06558 (EC 2.7.1.156), encoded by Oleispira_sp._MAG_04__testmultiplegenomes.RAST.CDS.2493.
- ATP + H2O + Co2+ + Hydrogenobyrinate a,c diamide → 2 H+ + ADP + Phosphate + Cob(II)yrinate a,c diamide in the cytosol. hydrogenobyrinic acid a c diamide cobalt cobalt ligase ADP forming (EC 6.6.1.2), encoded by Oleispira_sp._MAG_04__testmultiplegenomes.RAST.CDS.1135.
- H+ + L-Threonine O-3-phosphate → CO2 + D-1-Aminopropan-2-ol O-phosphate in the cytosol. L threonine O 3 phosphate carboxy lyase (EC 4.1.1.81), encoded by Oleispira_sp._MAG_04__testmultiplegenomes.RAST.CDS.2499.
- ATP + H+ + Cobinamide → Inorganic triphosphate + Adenosyl cobinamide in the cytosol. ATP cobinamide Cobeta adenosyltransferase (EC 2.5.1.17), encoded by (Oleispira_sp._MAG_04__testmultiplegenomes.RAST.CDS.2658 or Oleispira_sp._MAG_04__testmultiplegenomes.RAST.CDS.2504) or Oleispira_sp._MAG_04__testmultiplegenomes.RAST.CDS.326 or Oleispira_sp._MAG_04__testmultiplegenomes.RAST.CDS.326.
- 2 ATP + 2 H2O + 2 L-Glutamine + Cobyrinate → 2 H+ + 2 ADP + 2 Phosphate + 2 L-Glutamate + Cob(II)yrinate a,c diamide in the cytosol. cobyrinate L glutamine amido ligase ADP forming (EC 6.3.5.11), encoded by Oleispira_sp._MAG_04__testmultiplegenomes.RAST.CDS.325.
- H2O + Cobalt-precorrin 5 ⇌ Acetaldehyde + copre5b in the cytosol. cobalt precorrin 5A acylhydrolase (EC 3.7.1.12), encoded by Oleispira_sp._MAG_04__testmultiplegenomes.RAST.CDS.318.

Genes: Oleispira_sp._MAG_04__testmultiplegenomes.RAST.CDS.3172, Oleispira_sp._MAG_04__testmultiplegenomes.RAST.CDS.1312, Oleispira_sp._MAG_04__testmultiplegenomes.RAST.CDS.1311, Oleispira_sp._MAG_04__testmultiplegenomes.RAST.CDS.1843, Oleispira_sp._MAG_04__testmultiplegenomes.RAST.CDS.3688, Oleispira_sp._MAG_04__testmultiplegenomes.RAST.CDS.2504, Oleispira_sp._MAG_04__testmultiplegenomes.RAST.CDS.2658, Oleispira_sp._MAG_04__testmultiplegenomes.RAST.CDS.326, Oleispira_sp._MAG_04__testmultiplegenomes.RAST.CDS.1491, Oleispira_sp._MAG_04__testmultiplegenomes.RAST.CDS.3263, Oleispira_sp._MAG_04__testmultiplegenomes.RAST.CDS.1989, Oleispira_sp._MAG_04__testmultiplegenomes.RAST.CDS.1939, Oleispira_sp._MAG_04__testmultiplegenomes.RAST.CDS.319, Oleispira_sp._MAG_04__testmultiplegenomes.RAST.CDS.2494, Oleispira_sp._MAG_04__testmultiplegenomes.RAST.CDS.2495, Oleispira_sp._MAG_04__testmultiplegenomes.RAST.CDS.320, Oleispira_sp._MAG_04__testmultiplegenomes.RAST.CDS.322, Oleispira_sp._MAG_04__testmultiplegenomes.RAST.CDS.321, Oleispira_sp._MAG_04__testmultiplegenomes.RAST.CDS.317, Oleispira_sp._MAG_04__testmultiplegenomes.RAST.CDS.316, Oleispira_sp._MAG_04__testmultiplegenomes.RAST.CDS.2493, Oleispira_sp._MAG_04__testmultiplegenomes.RAST.CDS.2496, Oleispira_sp._MAG_04__testmultiplegenomes.RAST.CDS.2497, Oleispira_sp._MAG_04__testmultiplegenomes.RAST.CDS.1135, Oleispira_sp._MAG_04__testmultiplegenomes.RAST.CDS.315, Oleispira_sp._MAG_04__testmultiplegenomes.RAST.CDS.2675, Oleispira_sp._MAG_04__testmultiplegenomes.RAST.CDS.2498, Oleispira_sp._MAG_04__testmultiplegenomes.RAST.CDS.2499, Oleispira_sp._MAG_04__testmultiplegenomes.RAST.CDS.2723, Oleispira_sp._MAG_04__testmultiplegenomes.RAST.CDS.325, Oleispira_sp._MAG_04__testmultiplegenomes.RAST.CDS.318, Oleispira_sp._MAG_04__testmultiplegenomes.RAST.CDS.323